Pathway: Terpenoid backbone biosynthesis - Acinetobacter baumannii AYE
KEGG pathway aby00900
Organism: Acinetobacter baumannii AYE (Prokaryotes > Bacteria > other Gammaproteobacteria > Acinetobacter)
Genes are placed on KEGG's reference pathway by orthology. The organism may not use every step.
Class: Metabolism > Metabolism of terpenoids and polyketides

C5 isoprenoid biosynthesis, non-mevalonate pathway (module M00096, partly present)
(1) D-Glyceraldehyde 3-phosphate + Pyruvate <=> 1-Deoxy-D-xylulose 5-phosphate. Pyruvate + D-Glyceraldehyde 3-phosphate <=> 1-Deoxy-D-xylulose 5-phosphate + CO2 (R05636, EC 2.2.1.7). Catalysed by 1-deoxy-D-xylulose-5-phosphate synthase: dxs (ABAYE0381).
(2) 1-Deoxy-D-xylulose 5-phosphate => 2-C-Methyl-D-erythritol 4-phosphate. 2-C-Methyl-D-erythritol 4-phosphate + NADP+ <=> 1-Deoxy-D-xylulose 5-phosphate + NADPH + H+ (R05688, EC 1.1.1.267). Catalysed by 1-deoxy-D-xylulose-5-phosphate reductoisomerase: dxr (ABAYE1581).
(3) 2-C-Methyl-D-erythritol 4-phosphate => 4-(Cytidine 5'-diphospho)-2-C-methyl-D-erythritol. 2-C-Methyl-D-erythritol 4-phosphate + CTP <=> 4-(Cytidine 5'-diphospho)-2-C-methyl-D-erythritol + Diphosphate (R05633, EC 2.7.7.60). Catalysed by 2-C-methyl-D-erythritol 4-phosphate cytidylyltransferase: ispD (ABAYE1672).
(4) 4-(Cytidine 5'-diphospho)-2-C-methyl-D-erythritol => 2-Phospho-4-(cytidine 5'-diphospho)-2-C-methyl-D-erythritol. Reaction R05634. No gene is listed for this step.
(5) 2-Phospho-4-(cytidine 5'-diphospho)-2-C-methyl-D-erythritol => 2-C-Methyl-D-erythritol 2,4-cyclodiphosphate. 2-Phospho-4-(cytidine 5'-diphospho)-2-C-methyl-D-erythritol <=> 2-C-Methyl-D-erythritol 2,4-cyclodiphosphate + CMP (R05637, EC 4.6.1.12). Catalysed by 2-C-methyl-D-erythritol 2,4-cyclodiphosphate synthase: ispF (ABAYE1569).
(6) 2-C-Methyl-D-erythritol 2,4-cyclodiphosphate => 1-Hydroxy-2-methyl-2-butenyl 4-diphosphate. 2-C-Methyl-D-erythritol 2,4-cyclodiphosphate + 2 Reduced ferredoxin <=> 1-Hydroxy-2-methyl-2-butenyl 4-diphosphate + H2O + 2 Oxidized ferredoxin (R08689, EC 1.17.7.1). Catalysed by (E)-4-hydroxy-3-methylbut-2-enyl-diphosphate synthase: ispG (ABAYE3263). Alternatively: 1-Hydroxy-2-methyl-2-butenyl 4-diphosphate + H2O + Oxidized flavodoxin <=> 2-C-Methyl-D-erythritol 2,4-cyclodiphosphate + Reduced flavodoxin (R10859, EC 1.17.7.3). Catalysed by (E)-4-hydroxy-3-methylbut-2-enyl-diphosphate synthase: ispG.
(7) 1-Hydroxy-2-methyl-2-butenyl 4-diphosphate => Isopentenyl diphosphate. 1-Hydroxy-2-methyl-2-butenyl 4-diphosphate + 2 Reduced ferredoxin + 2 H+ <=> Isopentenyl diphosphate + 2 Oxidized ferredoxin + H2O (R05884, EC 1.17.7.4). Catalysed by 4-hydroxy-3-methylbut-2-en-1-yl diphosphate reductase: ispH (ABAYE0313).
(8) Isopentenyl diphosphate <=> Dimethylallyl diphosphate. Reaction R01123. No gene is listed for this step.

C10-C20 isoprenoid biosynthesis, bacteria (module M00364, partly present)
(1) Dimethylallyl diphosphate + Isopentenyl diphosphate => Geranyl diphosphate. Dimethylallyl diphosphate + Isopentenyl diphosphate <=> Diphosphate + Geranyl diphosphate (R01658, EC 2.5.1.1). Catalysed by farnesyl diphosphate synthase: ispA (ABAYE0722).
(2) Geranyl diphosphate + Isopentenyl diphosphate => trans,trans-Farnesyl diphosphate. Geranyl diphosphate + Isopentenyl diphosphate <=> Diphosphate + trans,trans-Farnesyl diphosphate (R02003, EC 2.5.1.10). Catalysed by farnesyl diphosphate synthase: ispA.
(3) trans,trans-Farnesyl diphosphate + Isopentenyl diphosphate => Geranylgeranyl diphosphate. Reaction R02061. No gene is listed for this step.

Further reactions
  Acetyl-CoA <=> Acetoacetyl-CoA. 2 Acetyl-CoA <=> CoA + Acetoacetyl-CoA (R00238, EC 2.3.1.9). Catalysed by acetyl-CoA C-acetyltransferase: putative thiolase (ABAYE0629), ABAYE0638, ABAYE1513, ABAYE1916.
  1-Hydroxy-2-methyl-2-butenyl 4-diphosphate => Dimethylallyl diphosphate. Dimethylallyl diphosphate + 2 Oxidized ferredoxin + H2O <=> 1-Hydroxy-2-methyl-2-butenyl 4-diphosphate + 2 Reduced ferredoxin + 2 H+ (R08210, EC 1.17.7.4). Catalysed by 4-hydroxy-3-methylbut-2-en-1-yl diphosphate reductase: ispH.
  trans,trans-Farnesyl diphosphate => di-trans,poly-cis-Undecaprenyl diphosphate. trans,trans-Farnesyl diphosphate + 8 Isopentenyl diphosphate <=> di-trans,poly-cis-Undecaprenyl diphosphate + 8 Diphosphate (R06447, EC 2.5.1.31). Catalysed by undecaprenyl diphosphate synthase: ispU (ABAYE1579).
  trans,trans-Farnesyl diphosphate => all-trans-Octaprenyl diphosphate. trans,trans-Farnesyl diphosphate + 5 Isopentenyl diphosphate <=> all-trans-Octaprenyl diphosphate + 5 Diphosphate (R09248, EC 2.5.1.90). Catalysed by octaprenyl-diphosphate synthase: ispB (ABAYE0751).
